One subsystem of Pichia pastoris (DTUBiobuilder-2021/Pheast), a genome-scale metabolic model of Komagataella pastoris: 9 reactions and 6 genes.

reaction | equation | compartment | EC | gene rule | PMID
spermidine:oxygen oxidoreductase (spermidine-forming) | H2O_H2O + Oxygen_O2 + Spermine_C10H26N4 → H2O2_H2O2 + Spermidine_C7H19N3 + 3-Aminopropanal_C3H7NO | cytosol | - | - | -
Spermidine:(acceptor) oxidoreductase | H2O_H2O + Oxygen_O2 + Spermidine_C7H19N3 → H2O2_H2O2 + 1,3-Diaminopropane_C3H10N2 + 4-Aminobutyraldehyde_C4H9NO | cytosol | - | - | -
primary-amine oxidase | H2O_H2O + Oxygen_O2 + 1,3-Diaminopropane_C3H10N2 → H2O2_H2O2 + NH3_NH3 + 3-Aminopropanal_C3H7NO | cytosol | - | PAS_chr2-1_0307 or PAS_chr4_0621 or PAS_chr1-4_0441 | -
3-aminopropanal:NAD+ oxidoreductase | H2O_H2O + NAD+_C21H28N7O14P2 + 3-Aminopropanal_C3H7NO → NADH_C21H29N7O14P2 + H+_H + beta-Alanine_C3H7NO2 | cytosol | - | - | -
4-aminobutanal:NAD+ 1-oxidoreductase | H2O_H2O + NAD+_C21H28N7O14P2 + 4-Aminobutyraldehyde_C4H9NO ⇌ NADH_C21H29N7O14P2 + H+_H + 4-Aminobutanoate_C4H9NO2 | cytosol | - | - | -
beta-alanine:2-oxoglutarate aminotransferase | 2-Oxoglutarate_C5H6O5 + beta-Alanine_C3H7NO2 → L-Glutamate_C5H9NO4 + 3-Oxopropanoate_C3H4O3 | cytosol | - | PAS_chr2-1_0107 or PAS_chr4_0677 | -
3-Oxopropanoate:NAD+ oxidoreductase (decarboxylating, | NAD+_C21H28N7O14P2 + CoA_C21H36N7O16P3S + 3-Oxopropanoate_C3H4O3 → NADH_C21H29N7O14P2 + H+_H + Acetyl-CoA_C23H38N7O17P3S + CO2_CO2 | cytosol | - | - | -
(R)-Pantoate:beta-alanine ligase (AMP-forming) | ATP_C10H16N5O13P3 + beta-Alanine_C3H7NO2 + (R)-Pantoate_C6H12O4 → Diphosphate_P2H4O7 + AMP_C10H14N5O7P + Pantothenate_C9H17NO5 | cytosol | - | PAS_chr1-4_0198 | -
L-aspartate 1-carboxy-lyase (beta-alanine-forming) | L-Aspartate_C4H7NO4 → CO2_CO2 + beta-Alanine_C3H7NO2 | cytosol | - | - | -

Genes: PAS_chr2-1_0307, PAS_chr4_0621, PAS_chr1-4_0441, PAS_chr2-1_0107, PAS_chr4_0677, PAS_chr1-4_0198

Subsystem: beta-Alanine metabolism